C_symbiosum (DriesClose/Validation-PaRMMoSaHN): CMP-legionaminate biosynthesis I
Organism: an organism or community that the file does not name
3 reactions and 2 genes.

1. L-glutamine:D-fructose-6-phosphate isomerase (deaminating), EC 2.6.1.16, 5.3.1.19
   L-Glutamine + D-fructose-6-phosphate <=> L-Glutamate + D-Glucosamine phosphate  (cytosol)
   Genes: NOEMGP_02945

2. L-glutamine:D-fructose-6-phosphate isomerase (deaminating), EC 2.6.1.16, 5.3.1.19
   L-Glutamine + 6-O-phosphonato-beta-D-fructofuranose <=> L-Glutamate + D-Glucosamine phosphate  (cytosol)
   Genes: NOEMGP_02945

3. D-Glucosamine 1-phosphate 1,6-phosphomutase, EC 5.4.2.10
   D-Glucosamine1-phosphate <=> D-Glucosamine phosphate  (cytosol)
   Genes: NOEMGP_10765